Path2Models BMID000000142492: Arachidonic acid metabolism
Organism: Mycobacterium smegmatis (strain ATCC 700084 / mc(2)155)
3 reactions and 5 genes.
The model assigns no subsystems; reactions are grouped by the KEGG pathway of their KEGG reaction, so a group may be only a fragment of its pathway. Arrows are two-way because the pipeline did not curate directions.

reaction | equation | compartment | EC | gene rule | PMID
MNXR17089_i: Glutathione: 15-HPETE oxidoreductase | 15(S)-HPETE(1-) + 2 glutathione ⇌ glutathione disulfide(2-) + H2O + 15(S)-HETE(1-) | intracellular | 1.11.1.9 | MSMEI_5679 | -
MNXR60350_i: Glutathione: 5-HPETE oxidoreductase | 2 glutathione + 5(S)-HPTE ⇌ glutathione disulfide(2-) + H2O + 5-hydroxy-6E,8Z,11Z,14Z-icosatetraenoate | intracellular | 1.11.1.9 | MSMEI_5679 | -
MNXR59551_i: (5-Glutamyl)-peptide:amino-acid 5-glutamyltransferase | H(+) + an L-amino acid + leukotriene C4 ⇌ 5-L-glutamyl amino acid + leukotriene D4 | intracellular | 2.3.2.2 | MSMEI_0179 or MSMEI_1427 or MSMEI_1576 or MSMEI_2999 | -